One subsystem of SRR9220435.asm1 (Gibbons-Lab/2021_microbiome_course_data), a genome-scale metabolic model of an organism or community that the file does not name: 8 reactions and 2 genes.
The model file names no subsystems; reactions are grouped by the subsystem or pathway that their identifiers have in BiGG, VMH, KEGG or MetaCyc, so a group may be only a fragment of its pathway.

1. NADH hydratase
   H2O + NADH → (R)-NADHX  (cytosol)
   Genes: k141_106_107 (can also be spontaneous)

2. NADHX epimerase
   Adenosine 5'-(3-{5-[(2S)-5-carbamoyl-2-hydroxy-3,4-dihydropyridin-1-yl]-5-deoxy-?-D-ribofuranosyl} dihydrogen diphosphate) ⇌ (R)-NADHX  (cytosol)
   Genes: k141_25_347

3. NADH hydratase
   H2O + NADH → Adenosine 5'-(3-{5-[(2S)-5-carbamoyl-2-hydroxy-3,4-dihydropyridin-1-yl]-5-deoxy-?-D-ribofuranosyl} dihydrogen diphosphate)  (cytosol)
   Genes: k141_106_107 (can also be spontaneous)

4. NADHX dehydratase
   ADP + Adenosine 5'-(3-{5-[(2S)-5-carbamoyl-2-hydroxy-3,4-dihydropyridin-1-yl]-5-deoxy-?-D-ribofuranosyl} dihydrogen diphosphate) → AMP + H+ + NADH + Phosphate  (cytosol)
   Genes: k141_25_347

5. NADPH hydratase
   H2O + NADPH → (R)-NADPHX  (cytosol)
   Genes: k141_106_107 (can also be spontaneous)

6. NADPHX epimerase
   (R)-NADPHX ⇌ (S)-NADPHX  (cytosol)
   Genes: k141_25_347

7. NADPHX dehydratase
   ADP + (S)-NADPHX → AMP + H+ + NADPH + Phosphate  (cytosol)
   Genes: k141_25_347

8. NADPH hydratase
   H2O + NADPH → (S)-NADPHX  (cytosol)
   Genes: k141_106_107 (can also be spontaneous)

Genes: k141_106_107, k141_25_347

Subsystem: Metabolite Repair